A KEGG organism pathway
Organism: Rickettsia rickettsii Morgan (Prokaryotes > Bacteria > Alphaproteobacteria > Rickettsia)
The steps and any description are KEGG's general ones. This genome's genes are matched to them by orthology.

Genes:
* RRM_02240: thiouridylase [K00566; EC 2.8.1.13]
* RRM_03920: cysteine desulfurase [K04487; EC 2.8.1.7]
* RRM_03925: cysteine desulfurase [K04487; EC 2.8.1.7]

This pathway is Sulfur relay system - Rickettsia rickettsii Morgan.
KEGG pathway rrm04122
Class: Genetic Information Processing > Folding, sorting and degradation
